Lactobacillus paracasei subsp. paracasei Lpp49 (Tjmoutinho/Lactobacillus): Amino sugar and nucleotide sugar metabolism
Organism: Lacticaseibacillus paracasei subsp. paracasei Lpp49
11 reactions and 14 genes.
The model file names no subsystems; reactions are grouped by the subsystem or pathway that their identifiers have in BiGG, VMH, KEGG or MetaCyc, so a group may be only a fragment of its pathway.

1. N-Acetyl-D-glucosamine 1-phosphate 1,6-phosphomutase (rxn01505_c), EC 5.4.2.3
   N-Acetyl-D-glucosamine 6-phosphate <-> N-Acetyl-D-glucosamine1-phosphate  (cytosol)
   Genes: 1256213_._3_._peg_._1502 or 1256213_._3_._peg_._941

2. UTP:N-acetyl-alpha-D-glucosamine-1-phosphate uridylyltransferase (rxn00293_c), EC 2.7.7.23
   UTP + N-Acetyl-D-glucosamine1-phosphate <-> PPi + UDP-N-acetylglucosamine  (cytosol)
   Genes: (1256213_._3_._peg_._2493 and 1256213_._3_._peg_._2493) or 1256213_._3_._peg_._1960

3. UDP-N-acetyl-D-glucosamine 4-epimerase (rxn00295_c), EC 5.1.3.2, 5.1.3.7
   UDP-N-acetylglucosamine <-> UDP-N-acetyl-D-galactosamine  (cytosol)
   Genes: 1256213_._3_._peg_._1938 or 1256213_._3_._peg_._2015

4. Phosphoenolpyruvate:UDP-N-acetyl-D-glucosamine 1-carboxyvinyl-transferase (rxn00461_c), EC 2.5.1.7
   UDP-N-acetylglucosamine + Phosphoenolpyruvate <-> Phosphate + UDP-N-acetylglucosamine enolpyruvate  (cytosol)
   Genes: 1256213_._3_._peg_._1889

5. UDP-N-acetylmuramate:NADP+ oxidoreductase (rxn02285_c), EC 1.1.1.158, 1.3.1.98
   NADP + UDP-MurNAc <-> NADPH + H+ + UDP-N-acetylglucosamine enolpyruvate  (cytosol)
   Genes: 1256213_._3_._peg_._204

6. UDP-N-acetyl-D-glucosamine 2-epimerase (rxn00297_c), EC 5.1.3.14
   UDP-N-acetylglucosamine -> UDP-N-acetyl-D-mannosamine  (cytosol)

7. N-Acetyl-D-glucosamine-6-phosphate amidohydrolase (rxn01484_c), EC 3.5.1.25
   H2O + N-Acetyl-D-glucosamine 6-phosphate <-> Acetate + D-Glucosamine phosphate  (cytosol)
   Genes: 1256213_._3_._peg_._1483 or 1256213_._3_._peg_._2581

8. D-glucosamine-6-phosphate aminohydrolase (ketol isomerizing) (rxn00552_c), EC 3.5.99.6
   H2O + D-Glucosamine phosphate -> NH3 + D-fructose-6-phosphate  (cytosol)
   Genes: 1256213_._3_._peg_._2238

9. D-Glucosamine 1-phosphate 1,6-phosphomutase (rxn01485_c), EC 5.4.2.10
   D-Glucosamine1-phosphate <-> D-Glucosamine phosphate  (cytosol)
   Genes: 1256213_._3_._peg_._187 or 1256213_._3_._peg_._259

10. Acetyl-CoA:D-glucosamine-1-phosphate N-acetyltransferase (rxn03638_c), EC 2.3.1.157
   Acetyl-CoA + D-Glucosamine1-phosphate -> CoA + H+ + N-Acetyl-D-glucosamine1-phosphate  (cytosol)
   Genes: 1256213_._3_._peg_._2493 and 1256213_._3_._peg_._2493

11. ATP:D-galacturonate 1-phosphotransferase (rxn01455_c), EC 2.7.1.44
   ATP + D-Galacturonate <-> ADP + H+ + D-Galacturonate 1-phosphate  (cytosol)
   Genes: 1256213_._3_._peg_._480

Genes: 1256213_._3_._peg_._1938, 1256213_._3_._peg_._2015, 1256213_._3_._peg_._1502, 1256213_._3_._peg_._941, 1256213_._3_._peg_._1483, 1256213_._3_._peg_._2581, 1256213_._3_._peg_._2238, 1256213_._3_._peg_._204, 1256213_._3_._peg_._1889, 1256213_._3_._peg_._2493, 1256213_._3_._peg_._480, 1256213_._3_._peg_._187, 1256213_._3_._peg_._259, 1256213_._3_._peg_._1960